Pyruvate metabolism in Prevotella corporis DSM 18810 = JCM 8529
Subsystem of Prevotella_corporis_DSM_18810 (opencobra/cobratoolbox), a genome-scale metabolic model of Prevotella corporis DSM 18810 = JCM 8529. It holds 8 reactions and 10 genes.

reaction | equation | compartment | EC | gene rule | PMID
ACKr: acetate kinase | acetate + ATP <-> Acetyl phosphate + ADP | cytosol | 2.7.2.1, 2.7.2.15 | g.207237.CDS.1028 | -
PTAr: phosphotransacetylase | Acetyl-CoA + phosphate <-> Acetyl phosphate + CoA | cytosol | 2.3.1.8 | g.207237.CDS.1361 | -
ALCD19: alcohol dehydrogenase (glycerol) | D-Glyceraldehyde + H+ + NADH <-> Glycerol + NAD+ | cytosol | 1.1.1.21, 1.1.1.72 | g.207237.CDS.17 | -
GLYOX: Hydroxyacylglutathione Hydrolase | H2O + (R)-S-lactoylglutathionate(1-) -> Reduced glutathione + H+ + (R)-lactate | cytosol | 3.1.2.6 | g.207237.CDS.1899 | -
LACLi: S lactate acetaldehyde lyase formate forming, irreversible | (S)-lactate -> acetaldehyde + Formate | cytosol | - | g.207237.CDS.291 | -
ME2: Malic Enzyme (NADP) | (S)-malate(2-) + NADP+ -> CO2 + NADPH + pyruvate | cytosol | 1.1.1.40 | g.207237.CDS.570 | -
PFL: pyruvate formate lyase | CoA + pyruvate -> Acetyl-CoA + Formate | cytosol | 2.3.1.54 | g.207237.CDS.123 or (g.207237.CDS.2091 or g.207237.CDS.459) | -
POR4: Pyruvate-flavodoxin oxidoreductase (EC 1.2.7.-) | Acetyl-CoA + CO2 + Reduced ferredoxin <-> CoA + Oxidized ferredoxin + H+ + pyruvate | cytosol | - | g.207237.CDS.2290 | -

Genes: g.207237.CDS.1028, g.207237.CDS.17, g.207237.CDS.1899, g.207237.CDS.291, g.207237.CDS.570, g.207237.CDS.123, g.207237.CDS.2091, g.207237.CDS.459, g.207237.CDS.2290, g.207237.CDS.1361